259315.0 (lanl/friendlyNets): biotin biosynthesis I
Organism: uncultured Faecalibacterium sp.
5 reactions and 3 genes.
The model file names no subsystems; reactions are grouped by the subsystem or pathway that their identifiers have in BiGG, VMH, KEGG or MetaCyc, so a group may be only a fragment of its pathway.

- Malonyl-acp-methyl-ester + Malonyl-acyl-carrierprotein- ⇌ CO2 + ACP + 3-Ketoglutaryl-ACP-methyl-ester in the cytosol. 3-oxo-glutaryl-[acp] methyl ester synthase, encoded by SCH58851.1.
- 3-Ketoglutaryl-ACP-methyl-ester + NADPH + H+ ⇌ 3-Hydroxyglutaryl-ACP-methyl-ester + NADP in the cytosol. 3-oxo-glutaryl-[acp] methyl ester reductase (EC 1.1.1.100), encoded by SCH58825.1.
- 3-Hydroxyglutaryl-ACP-methyl-ester → Enoylglutaryl-ACP-methyl-esters + H2O in the cytosol. RXN-11477 (EC 4.2.1.59), encoded by SCH58876.1.
- 3-Ketopimeloyl-ACP-methyl-esters + NADPH + H+ ⇌ NADP + 3-hydroxypimeloyl-ACP-methyl-esters in the cytosol. 3-oxo-pimeloyl-[acp] methyl ester reductase (EC 1.1.1.100), encoded by SCH58825.1.
- 3-hydroxypimeloyl-ACP-methyl-esters → Enoylpimeloyl-ACP-methyl-esters + H2O in the cytosol. RXN-11481 (EC 4.2.1.59), encoded by SCH58876.1.

Genes: SCH58825.1, SCH58876.1, SCH58851.1